Cardiolipin Biosynthesis CL(12:0/16:1(9Z)/18:1(9Z)/26:1(11Z)) (SMP0006686, PW007484)

Organism: Saccharomyces cerevisiae
Category: Metabolite Pathway / Metabolic

Description:
The biosynthesis of cardiolipin (CL) begins in the endoplasmic reticulum. Glycerone phosphate interacts with an NADPH resulting in the release of NADP and glycerol 3-phosphate. Glycerol 3-phosphate reacts with glycerol-3-phosphate O-acyltransferase resulting in the release of 1-acyl-sn-glycerol 3-phosphate (lysophosphatidic acid or LysoPA). The resulting compound reacts with an acyl-CoA via lysophosphatidate acyltransferase, resulting in the release of a phosphatidic acid (PA or 1,2-diacyl-sn-glycerol 3-phosphate). Phosphatidic acid is transported to the mitochondrial outer membrane. Once in, it gets transported into the mitochondrial inner membrane. The phosphatidic acid reacts with cytidine triphosphate through a phosphatidate cytidyltransferase resulting in the release of a CDP-diacylglycerol (CDP-DG). The resulting compound reacts with a glycerol 3-phosphate through a CDP-diacylglycerol-glycerol-3-phosphate 3-phosphatidyltransferase resulting in the release of cytidine monophosphate and phosphatidylglycerophosphate (PGP). PGP reacts with phosphatidylglycerophosphatase GEP4 resulting in the release of phosphatidylglycerol (PG). PG reacts with a CDP-DG through a cardiolipin synthase resulting in the release of CL and cytidine monophosphate. Cardiolipin remodelling begins with the removal of an acyl chain to form 1-monolysocardiolipin (1-MLCL) via the lipase Cld1p. This is followed by the enzyme Taz1p transferring an acyl chain from a phospholipid (e.g. phosphatidylcholine) to reform cardiolipin.

Reactions:
1. Hydrogen Ion + Glycerone phosphate + NADPH => NADP + Glycerol 3-phosphate
2. (2E)-Hexadecenoyl-CoA + Glycerol 3-phosphate => Coenzyme A + 1-palmitoylglycerol 3-phosphate; catalyst: Glycerol-3-phosphate O-acyltransferase (GPT2, SCT1)
3. Palmityl-CoA + 1-palmitoylglycerol 3-phosphate => Coenzyme A + PA(12:0/16:1(9Z)); catalyst: oleoyl-CoA: lysophosphatidate acyltransferase (LOA1, ALE1, TGL4, SLC1, TGL5)
4. Transport: PA(12:0/16:1(9Z)) [Endoplasmic Reticulum] => PA(12:0/16:1(9Z)) [Mitochondrial Outer Membrane]; transporter: ERMES COMPLEX (MMM1, MDM12, MDM10, MDM34)
5. Transport: PA(12:0/16:1(9Z)) [Mitochondrial Outer Membrane] => PA(12:0/16:1(9Z)) [Inner Membrane]; transporter: Ups1/Mdm35p heterodimer (UPS1, MDM35)
6. PA(12:0/16:1(9Z)) + Cytidine triphosphate + Hydrogen Ion => CDP-DG(12:0/16:1(9Z)) + Pyrophosphate; catalyst: Phosphatidate cytidylyltransferase (CDS1, TAM41); EC 2.7.7.41
7. CDP-DG(12:0/16:1(9Z)) + Glycerol 3-phosphate => Cytidine monophosphate + PGP(16:0/16:0) + Hydrogen Ion; catalyst: CDP-diacylglycerol--glycerol-3-phosphate 3-phosphatidyltransferase (PGS1); EC 2.7.8.5
8. Water + PGP(16:0/16:0) => PG(16:0/16:0) + Phosphate; catalyst: Phosphatidylglycerophosphatase GEP4, mitochondrial (GEP4); EC 3.1.3.27
9. CDP-DG(18:1(9Z)/26:1(11Z)) + PG(16:0/16:0) => Cytidine monophosphate + Hydrogen Ion + CL(12:0/16:1(9Z)/18:1(9Z)/26:1(11Z)); catalyst: Cardiolipin synthase (CMP-forming) (CRD1); EC 2.7.8.41
10. CL(12:0/16:1(9Z)/18:1(9Z)/26:1(11Z)) => CL(12:0/16:1(9Z)/18:1(9Z)/26:1(11Z)) (the change is not specified)
11. CL(12:0/16:1(9Z)/18:1(9Z)/26:1(11Z)) => 1-MLCL(0:0/12:0/16:1(9Z)/18:1(9Z)); catalyst: lipase Cldp1 (CENPK1137D_3078)
12. 1-MLCL(0:0/12:0/16:1(9Z)/18:1(9Z)) => 2-MLCL(12:0/16:1(9Z)/18:1(9Z)/0:0)
13. 2-MLCL(12:0/16:1(9Z)/18:1(9Z)/0:0) => 2-MLCL(12:0/16:1(9Z)/18:1(9Z)/0:0) (the change is not specified)
14. 2-MLCL(12:0/16:1(9Z)/18:1(9Z)/0:0) => CL(12:0/16:1(9Z)/18:1(9Z)/26:1(11Z)); catalyst: transacylase Taz1p (CENPK1137D_1833)

Proteins:
Glycerol-3-phosphate O-acyltransferase 2 (GPT2, P36148); Glycerol-3-phosphate O-acyltransferase 1 (SCT1, P32784); acyl-CoA:lyso-phospholipid acyltransferase (ALE1, Q08548); Probable 1-acyl-sn-glycerol-3-phosphate acyltransferase (SLC1, P33333); Lipase 4 (TGL4, P36165); Lysophosphatidic acid:oleoyl-CoA acyltransferase 1 (LOA1, Q06508); Lipase 5 (TGL5, Q12043); CDP-diacylglycerol--glycerol-3-phosphate 3-phosphatidyltransferase (PGS1, P25578); Phosphatidate cytidylyltransferase, mitochondrial (TAM41, P53230); Phosphatidylglycerophosphatase GEP4, mitochondrial (GEP4, P38812); Protein UPS1, mitochondrial (UPS1, Q05776); Mitochondrial distribution and morphology protein 34 (MDM34, P53083); Phosphatidate cytidylyltransferase (CDS1, P38221); Mitochondrial distribution and morphology protein 35 (MDM35, O60200); Maintenance of mitochondrial morphology protein 1 (MMM1, P41800); Mitochondrial distribution and morphology protein 10 (MDM10, P18409); Mitochondrial distribution and morphology protein 12 (MDM12, Q92328); Cardiolipin synthase (CMP-forming) (CRD1, Q07560); lipase Cldp1 (CENPK1137D_3078, N1P9W4); transacylase Taz1p (CENPK1137D_1833, N1NWI7)

Metabolites:
(2E)-Hexadecenoyl-CoA; 1-MLCL(0:0/12:0/16:1(9Z)/18:1(9Z)); 1-palmitoylglycerol 3-phosphate; 2-MLCL(12:0/16:1(9Z)/18:1(9Z)/0:0); CDP-DG(12:0/16:1(9Z)); CDP-DG(18:1(9Z)/26:1(11Z)); CL(12:0/16:1(9Z)/18:1(9Z)/26:1(11Z)); Coenzyme A; Cytidine monophosphate; Cytidine triphosphate; Glycerol 3-phosphate; Glycerone phosphate; Hydrogen Ion; NADP; NADPH; PA(12:0/16:1(9Z)); PG(16:0/16:0); PGP(16:0/16:0); Palmityl-CoA; Phosphate; Pyrophosphate; Water

References:
PMID 8196651, PMID 7961476, PMID 15210723, PMID 7476212, PMID 8789261, PMID 9169874, PMID 11544256, PMID 8196765, PMID 24374639, PMID 7608137, PMID 1332308, PMID 8972579, PMID 8203164